Lysine metabolism in an organism or community that the file does not name
Subsystem of 3C02 (sirno/niche_expansion_data), a genome-scale metabolic model of an organism or community that the file does not name. It holds 6 reactions and 4 genes.
The model file names no subsystems; reactions are grouped by the subsystem or pathway that their identifiers have in BiGG, VMH, KEGG or MetaCyc, so a group may be only a fragment of its pathway.

- L-Lysine + O2 -> CO2 + H+ + H2O + 5-Aminopentanamide in the cytosol. Lysine oxygenase (EC 1.13.12.2), no gene assigned.
- H2O + 5-Aminopentanamide -> 5-Aminopentanoate + Ammonia in the cytosol. APENTAMAH (EC 3.5.1.30), encoded by SEED_fig_666_1483_peg_411.
- 2-Oxoglutarate + 5-Aminopentanoate <-> L-Glutamate + 5-Oxopentanoate in the cytosol. 5-aminopentanoate:2-oxoglutarate aminotransferase (EC 2.6.1.48), no gene assigned.
- H2O + NAD+ + 5-Oxopentanoate -> 2 H+ + NADH + Glutarate in the cytosol. Glutarate-semialdehyde:NAD+ oxidoreductase (EC 1.2.1.20), encoded by SEED_fig_666_1483_peg_1547 or SEED_fig_666_1483_peg_2257.
- ATP + CoA + Glutarate -> ADP + Phosphate + Glutaryl-CoA in the cytosol. Glutaryl-CoA synthetase (EC 6.2.1.6), encoded by SEED_fig_666_1483_peg_3604.
- FAD + H+ + Glutaryl-CoA -> Crotonoyl-CoA + CO2 + FADH2 in the cytosol. Glutaryl-CoA dehydrogenase (citosol) (EC 1.3.99.7), no gene assigned.